One subsystem of Dermacoccus_nishinomiyaensis (opencobra/cobratoolbox), a genome-scale metabolic model of Dermacoccus nishinomiyaensis: 11 reactions and 23 genes.

1. 2-Hydroxybutyrate:NAD+ Oxidoreductase, EC 1.1.1.27
   2-Hydroxybutyrate + NAD+ <-> 2-Oxobutanoate + H+ + NADH  (cytosol)
   Genes: g.244937.CDS.658

2. Acetoacetyl Coenzyme A:Acetate Coa-Transferase, EC 6.2.1.16
   acetoacetate + ATP + CoA -> Acetoacetyl-CoA + AMP + Diphosphate  (cytosol)
   Genes: (g.244937.CDS.2430 or g.244937.CDS.1804 or g.244937.CDS.245 or g.244937.CDS.888) or ((g.244937.CDS.2004 or g.244937.CDS.1804 or g.244937.CDS.626 or g.244937.CDS.1182 or g.244937.CDS.830 or g.244937.CDS.245 or g.244937.CDS.2430 or g.244937.CDS.1507 or g.244937.CDS.368 or g.244937.CDS.888) and unknown gene)

3. Methylmalonyl-CoA mutase
   Succinyl-CoA <-> (R)-methylmalonyl-CoA(5-)  (cytosol)
   Genes: g.244937.CDS.2210 or g.244937.CDS.705

4. methylmalonyl-CoA epimerase, EC 5.1.99.1
   (R)-methylmalonyl-CoA(5-) <-> (S)-methylmalonyl-CoA(5-)  (cytosol)
   Genes: g.244937.CDS.1825

5. S 2 Methyl 3 oxopropanoyl CoA pyruvate carboxyltransferase
   (S)-methylmalonyl-CoA(5-) + pyruvate <-> Oxaloacetate + Propanoyl-CoA  (cytosol)
   Genes: g.244937.CDS.1822

6. Malonyl CoA pyruvate carboxytransferase
   Malonyl-CoA + pyruvate <-> Acetyl-CoA + Oxaloacetate  (cytosol)
   Genes: g.244937.CDS.1822

7. 2-Methylcitrate Synthase, EC 2.3.3.5
   H2O + Oxaloacetate + Propanoyl-CoA -> 2-methylcitrate(3-) + CoA + H+  (cytosol)
   Genes: g.244937.CDS.1837

8. Phosphate acetyltransferase, EC 2.3.1.222, 2.3.1.8
   phosphate + Propanoyl-CoA -> CoA + Propanoyl phosphate  (cytosol)
   Genes: g.244937.CDS.71

9. Propionate kinase, EC 2.7.2.15
   ADP + Propanoyl phosphate <-> ATP + propionate  (cytosol)
   Genes: g.244937.CDS.278

10. Acetate Coenzyme A Ligase (ADP-Forming), EC 6.2.1.13
   ATP + CoA + propionate -> ADP + phosphate + Propanoyl-CoA  (cytosol)
   Genes: unknown gene and (g.244937.CDS.2415 or g.244937.CDS.1468 or g.244937.CDS.2523)

11. 3-Oxopropanoate:NADP+ oxidoreductase (decarboxylating, CoA-acetylating)
   CoA + 3-oxopropanoate + NADP+ <-> H+ + Malonyl-CoA + NADPH  (cytosol)
   Genes: g.244937.CDS.2795 or g.244937.CDS.2409

Genes: g.244937.CDS.658, g.244937.CDS.2430, g.244937.CDS.1804, g.244937.CDS.245, g.244937.CDS.888, g.244937.CDS.2004, g.244937.CDS.626, g.244937.CDS.1182, g.244937.CDS.830, g.244937.CDS.1507, g.244937.CDS.368, g.244937.CDS.2415, g.244937.CDS.1468, g.244937.CDS.2523, g.244937.CDS.1822, g.244937.CDS.1837, g.244937.CDS.1825, g.244937.CDS.2210, g.244937.CDS.705, g.244937.CDS.2795, g.244937.CDS.2409, g.244937.CDS.278, g.244937.CDS.71

Subsystem: Propanoate metabolism